A KEGG organism pathway
Organism: Blattabacterium sp. DPU (Prokaryotes > Bacteria > Bacteroidota > Blattabacterium)
Genes are placed on KEGG's reference pathway by orthology. The organism may not use every step.

[Reactions]
- L-Tyrosine => L-Tyrosyl-tRNA(Tyr). ATP + L-Tyrosine + tRNA(Tyr) <=> AMP + Diphosphate + L-Tyrosyl-tRNA(Tyr) (R02918, EC 6.1.1.1). Catalysed by tyrosyl-tRNA synthetase: G9C01_00630.
- L-Alanine => L-Alanyl-tRNA. ATP + L-Alanine + tRNA(Ala) <=> AMP + Diphosphate + L-Alanyl-tRNA (R03038, EC 6.1.1.7). Catalysed by alanyl-tRNA synthetase: alaS (G9C01_00170).
- L-Arginine => L-Arginyl-tRNA(Arg). ATP + L-Arginine + tRNA(Arg) <=> AMP + Diphosphate + L-Arginyl-tRNA(Arg) (R03646, EC 6.1.1.19). Catalysed by arginyl-tRNA synthetase: G9C01_02550.
- L-Asparagine => L-Asparaginyl-tRNA(Asn). ATP + L-Asparagine + tRNA(Asn) <=> AMP + Diphosphate + L-Asparaginyl-tRNA(Asn) (R03648, EC 6.1.1.22). Catalysed by asparaginyl-tRNA synthetase: asnS (G9C01_00895).
- L-Cysteine => L-Cysteinyl-tRNA(Cys). ATP + L-Cysteine + tRNA(Cys) <=> AMP + Diphosphate + L-Cysteinyl-tRNA(Cys) (R03650, EC 6.1.1.16). Catalysed by cysteinyl-tRNA synthetase: G9C01_00040.
- L-Glutamine => Glutaminyl-tRNA. ATP + L-Glutamine + tRNA(Gln) <=> AMP + Diphosphate + Glutaminyl-tRNA (R03652, EC 6.1.1.18). Catalysed by glutaminyl-tRNA synthetase: glnS (G9C01_01210).
- Glycine => Glycyl-tRNA(Gly). ATP + Glycine + tRNA(Gly) <=> AMP + Diphosphate + Glycyl-tRNA(Gly) (R03654, EC 6.1.1.14). Catalysed by glycyl-tRNA synthetase: G9C01_00540.
- L-Histidine => L-Histidyl-tRNA(His). ATP + L-Histidine + tRNA(His) <=> AMP + Diphosphate + L-Histidyl-tRNA(His) (R03655, EC 6.1.1.21). Catalysed by histidyl-tRNA synthetase: G9C01_02170.
- L-Isoleucine => L-Isoleucyl-tRNA(Ile). ATP + L-Isoleucine + tRNA(Ile) <=> AMP + Diphosphate + L-Isoleucyl-tRNA(Ile) (R03656, EC 6.1.1.5). Catalysed by isoleucyl-tRNA synthetase: G9C01_01125.
- L-Leucine => L-Leucyl-tRNA. ATP + L-Leucine + tRNA(Leu) <=> AMP + Diphosphate + L-Leucyl-tRNA (R03657, EC 6.1.1.4). Catalysed by leucyl-tRNA synthetase: G9C01_00915.
- L-Lysine => L-Lysyl-tRNA. ATP + L-Lysine + tRNA(Lys) <=> AMP + Diphosphate + L-Lysyl-tRNA (R03658, EC 6.1.1.6). Catalysed by lysyl-tRNA synthetase, class II: lysS (G9C01_02030).
- L-Methionine => L-Methionyl-tRNA. ATP + L-Methionine + tRNA(Met) <=> AMP + Diphosphate + L-Methionyl-tRNA (R03659, EC 6.1.1.10). Catalysed by methionyl-tRNA synthetase: metG (G9C01_01915).
- L-Methionyl-tRNA + 10-Formyltetrahydrofolate <=> Tetrahydrofolate + N-Formylmethionyl-tRNA (R03940, EC 2.1.2.9). Catalysed by methionyl-tRNA formyltransferase: G9C01_00570.
- L-Phenylalanine => L-Phenylalanyl-tRNA(Phe). ATP + L-Phenylalanine + tRNA(Phe) <=> AMP + Diphosphate + L-Phenylalanyl-tRNA(Phe) (R03660, EC 6.1.1.20). Catalysed by phenylalanyl-tRNA synthetase alpha chain: pheS (G9C01_02130); phenylalanyl-tRNA synthetase beta chain: pheT (G9C01_00545).
- L-Proline => L-Prolyl-tRNA(Pro). ATP + L-Proline + tRNA(Pro) <=> AMP + Diphosphate + L-Prolyl-tRNA(Pro) (R03661, EC 6.1.1.15). Catalysed by prolyl-tRNA synthetase: G9C01_02845.
- L-Serine => L-Seryl-tRNA(Ser). ATP + L-Serine + tRNA(Ser) <=> AMP + Diphosphate + L-Seryl-tRNA(Ser) (R03662, EC 6.1.1.11). Catalysed by seryl-tRNA synthetase: serS (G9C01_02490).
- L-Threonine => L-Threonyl-tRNA(Thr). ATP + L-Threonine + tRNA(Thr) <=> AMP + Diphosphate + L-Threonyl-tRNA(Thr) (R03663, EC 6.1.1.3). Catalysed by threonyl-tRNA synthetase: thrS (G9C01_02575).
- L-Tryptophan => L-Tryptophanyl-tRNA(Trp). ATP + L-Tryptophan + tRNA(Trp) <=> AMP + Diphosphate + L-Tryptophanyl-tRNA(Trp) (R03664, EC 6.1.1.2). Catalysed by tryptophanyl-tRNA synthetase: trpS (G9C01_03080).
- L-Valine => L-Valyl-tRNA(Val). ATP + L-Valine + tRNA(Val) <=> AMP + Diphosphate + L-Valyl-tRNA(Val) (R03665, EC 6.1.1.9). Catalysed by valyl-tRNA synthetase: G9C01_02520.
- L-Aspartate => L-Aspartyl-tRNA(Asp). tRNA(Asp) + L-Aspartate + ATP <=> L-Aspartyl-tRNA(Asp) + Diphosphate + AMP (R05577, EC 6.1.1.12). Catalysed by aspartyl-tRNA synthetase: aspS (G9C01_00370).
- L-Glutamate => L-Glutamyl-tRNA(Glu). tRNA(Glu) + L-Glutamate + ATP <=> L-Glutamyl-tRNA(Glu) + Diphosphate + AMP (R05578, EC 6.1.1.17). Catalysed by glutamyl-tRNA synthetase: G9C01_01950.
- L-Serine => L-Seryl-tRNA(Sec). ATP + L-Serine + tRNA(Sec) <=> AMP + Diphosphate + L-Seryl-tRNA(Sec) (R08218, EC 6.1.1.11). Catalysed by seryl-tRNA synthetase: serS.

[Other genes on the map]
- G9C01_01805: tRNA-Ala [K14218]
- G9C01_00230: tRNA-Arg [K14219]
- G9C01_00455: tRNA-Arg [K14219]
- G9C01_00515: tRNA-Arg [K14219]
- G9C01_00830: tRNA-Arg [K14219]
- G9C01_01750: tRNA-Asn [K14220]
- G9C01_01880: tRNA-Asp [K14221]
- G9C01_01725: tRNA-Cys [K14222]
- G9C01_02065: tRNA-Gln [K14223]
- G9C01_02305: tRNA-Glu [K14224]
- G9C01_01115: tRNA-Gly [K14225]
- G9C01_01150: tRNA-Gly [K14225]
- G9C01_02050: tRNA-His [K14226]
- G9C01_01800: tRNA-Ile [K14227]
- G9C01_01110: tRNA-Leu [K14228]
- G9C01_02790: tRNA-Leu [K14228]
- G9C01_02980: tRNA-Leu [K14228]
- G9C01_03035: tRNA-Leu [K14228]
- G9C01_02425: tRNA-Lys [K14229]
- G9C01_00460: tRNA-Ile [K14230]
- G9C01_00555: tRNA-Met [K14230]
- G9C01_02880: tRNA-Met [K14230]
- G9C01_00755: tRNA-Phe [K14231]
- G9C01_00235: tRNA-Pro [K14232]
- G9C01_01755: tRNA-Pro [K14232]
- G9C01_00240: tRNA-Ser [K14233]
- G9C01_01920: tRNA-Ser [K14233]
- G9C01_02890: tRNA-Ser [K14233]
- G9C01_01140: tRNA-Thr [K14234]
- G9C01_01155: tRNA-Thr [K14234]
- G9C01_01165: tRNA-Trp [K14235]
- G9C01_01145: tRNA-Tyr [K14236]
- G9C01_01005: tRNA-Val [K14237]
- G9C01_01220: tRNA-Val [K14237]

The pathway described above: Aminoacyl-tRNA biosynthesis - Blattabacterium sp. DPU
KEGG pathway blad00970
Class: Genetic Information Processing > Translation
